SRR9206458.asm1 (Gibbons-Lab/2021_microbiome_course_data): Methylglyoxal Metabolism
Organism: an organism or community that the file does not name
5 reactions and 7 genes.
The model file names no subsystems; reactions are grouped by the subsystem or pathway that their identifiers have in BiGG, VMH, KEGG or MetaCyc, so a group may be only a fragment of its pathway.

1. Hydroxyacylglutathione hydrolase (GLYOX), EC 3.1.2.6
   H2O + (R)-S-Lactoylglutathione => Reduced glutathione + H+ + D-Lactate  (cytosol)
   Genes: k141_34_239

2. Methylglyoxal synthase (MGSA), EC 4.2.3.3
   Dihydroxyacetone phosphate => Methylglyoxal + Phosphate  (cytosol)
   Genes: k141_46_213 (can also be spontaneous)

3. Aldose reductase (methylglyoxal) (ALR2), EC 1.1.1.-
   H+ + Methylglyoxal + NADPH => Acetol cytosol + NADP+  (cytosol)
   Genes: k141_31_143 or k141_34_117 or k141_34_238 or k141_46_113

4. D-Lactaldehyde:NAD+ 1-oxidoreductase (LALDO2x), EC 1.1.1.78, 1.1.1.79
   H+ + Methylglyoxal + NADH => D-Lactaldehyde + NAD+  (cytosol)
   Genes: k141_31_143 or k141_46_113

5. Lacaldehyde reductase (R-propane-1,2-diol forming) (LCARR), EC 1.1.1.77
   H+ + D-Lactaldehyde + NADH <=> (R)-Propane-1,2-diol + NAD+  (cytosol)
   Genes: k141_31_143 or k141_31_27 or k141_46_113